P1_A1 (Mvgnu/glyclact): Amino Acid Metabolism
Organism: an organism or community that the file does not name
42 reactions and 17 genes.
The model file names no subsystems; reactions are grouped by the subsystem or pathway that their identifiers have in BiGG, VMH, KEGG or MetaCyc, so a group may be only a fragment of its pathway.

1. 2-Acetolactate methylmutase
   (S)-2-Acetolactate -> 2-Oxo-3-hydroxyisovalerate  (cytosol)
   Genes: MBNKMGEK_05675

2. (R)-2,3-Dihydroxy-3-methylbutanoate:NADP+ oxidoreductase
   (R)-2,3-Dihydroxy-3-methylbutanoate + Nicotinamide adenine dinucleotide phosphate <-> 2-Oxo-3-hydroxyisovalerate + H+ + Nicotinamide adenine dinucleotide phosphate - reduced  (cytosol)
   Genes: MBNKMGEK_05675

3. O3-Acetyl-L-serine acetate-lyase (adding hydrogen sulfide)
   O-Acetyl-L-serine + Reduced thioredoxin + Thiosulfate -> Acetate + L-Cysteine + Sulfite + Oxidized thioredoxin + H+  (cytosol)
   Genes: MBNKMGEK_01049

4. Gly-Cys aminopeptidase
   Gly-Cys + H2O <-> L-Cysteine + Glycine + H+  (cytosol)
   Genes: MBNKMGEK_00313

5. Aminopeptidase
   Gly asn L + H2O <-> L-Asparagine + Glycine  (cytosol)
   Genes: MBNKMGEK_00313

6. Aminopeptidase
   Gly asp L + H2O <-> L-Aspartate + Glycine  (cytosol)
   Genes: MBNKMGEK_00313

7. Aminopeptidase
   Ala L asp L + H2O <-> L-Alanine + L-Aspartate  (cytosol)
   Genes: MBNKMGEK_00313

8. L-alanine dehydrogenase, EC 1.4.1.1
   L-Alanine + H2O + Nicotinamide adenine dinucleotide -> H+ + Nicotinamide adenine dinucleotide - reduced + Ammonium + Pyruvate  (cytosol)
   Genes: MBNKMGEK_03122 or MBNKMGEK_05282

9. Aminopeptidase
   Ala-Gln + H2O <-> L-Alanine + L-Glutamine  (cytosol)
   Genes: MBNKMGEK_00313

10. Aminopeptidase
   H2O + H+ + Met L ala L C8H16N2O3S <-> L-Alanine + L-Methionine  (cytosol)
   Genes: MBNKMGEK_00313

11. Aminopeptidase
   Ala-L-Thr-L + H2O <-> L-Alanine + L-Threonine  (cytosol)
   Genes: MBNKMGEK_00313

12. Aminopeptidase
   L-alanylglycine + H2O <-> L-Alanine + Glycine  (cytosol)
   Genes: MBNKMGEK_00313

13. Aminopeptidase
   Ala L glu L + H2O <-> L-Alanine + L-Glutamate  (cytosol)
   Genes: MBNKMGEK_00313

14. Aminopeptidase
   Ala-Leu + H2O <-> L-Alanine + L-Leucine  (cytosol)
   Genes: MBNKMGEK_00313

15. Aminopeptidase
   Ala-His + H2O <-> L-Alanine + L-Histidine  (cytosol)
   Genes: MBNKMGEK_00313

16. Gly-Leu aminopeptidase
   Gly-Leu + H2O <-> Glycine + L-Leucine + H+  (cytosol)
   Genes: MBNKMGEK_00313

17. Aminopeptidase
   Gly-Gln + H2O <-> L-Glutamine + Glycine  (cytosol)
   Genes: MBNKMGEK_00313

18. Carbamoyl-phosphate synthase (glutamine-hydrolysing)
   2 ATP + L-Glutamine + H2O + Bicarbonate -> 2 ADP + Carbamoyl phosphate + L-Glutamate + 2 H+ + Phosphate  (cytosol)
   Genes: MBNKMGEK_00653

19. Ornithine carbamoyltransferase
   Carbamoyl phosphate + Ornithine <-> L-Citrulline + H+ + Phosphate  (cytosol)
   Genes: MBNKMGEK_03322

20. Aminopeptidase
   Gly glu L + H2O <-> L-Glutamate + Glycine  (cytosol)
   Genes: MBNKMGEK_00313

21. Ornithine transacetylase, EC 2.3.1.35
   N2-Acetyl-L-ornithine + L-Glutamate <-> N-Acetyl-L-glutamate + Ornithine  (cytosol)
   Genes: MBNKMGEK_00394

22. Ornithine cyclodeaminase
   Ornithine -> Ammonium + L-Proline  (cytosol)
   Genes: MBNKMGEK_03629

23. Aminopeptidase
   Gly-Met + H2O <-> Glycine + L-Methionine  (cytosol)
   Genes: MBNKMGEK_00313

24. Gly-Phe aminopeptidase
   Gly-Phe + H2O <-> Glycine + L-Phenylalanine + H+  (cytosol)
   Genes: MBNKMGEK_00313

25. Gly-Try aminopeptidase
   Gly-Tyr + H2O <-> Glycine + L-Tyrosine + H+  (cytosol)
   Genes: MBNKMGEK_00313

26. Pyridoxal-5-phosphate synthase
   Glyceraldehyde 3-phosphate + L-Glutamine + D-Ribulose 5-phosphate -> L-Glutamate + 3 H2O + H+ + Phosphate + Pyridoxal 5'-phosphate  (cytosol)
   Genes: MBNKMGEK_06047

27. Phospho-threonine phosphatase
   H2O + L-Threonine O-3-phosphate <-> Phosphate + L-Threonine  (cytosol)
   Genes: MBNKMGEK_00676

28. L-Aspartate 2-oxoglutarate aminotransferase
   L-Arogenate + Oxaloacetate <-> L-Aspartate + Prephenate + H+  (cytosol)
   Genes: MBNKMGEK_02093

29. Aminopeptidase
   Gly pro L C7H12N2O3 + H2O -> Glycine + H+ + L-Proline  (cytosol)
   Genes: MBNKMGEK_00313

30. Aminopeptidase
   H2O + Proline-histidine-glutamine tripeptide -> L-Glutamate + L-Histidine + L-Proline  (cytosol)
   Genes: MBNKMGEK_00313

31. Aminopeptidase
   H2O + Lysine-glutamine-glycine tripeptide -> L-Glutamate + Glycine + L-Lysine  (cytosol)
   Genes: MBNKMGEK_00313

32. Aminopeptidase
   Glycine-glycine-glutamine tripeptide + H2O -> L-Glutamine + 2 Glycine  (cytosol)
   Genes: MBNKMGEK_00313

33. Aminopeptidase
   H2O + Serine-glutamine-glycine tripeptide -> L-Glutamate + Glycine + L-Serine  (cytosol)
   Genes: MBNKMGEK_00313

34. Aspartate-semialdehyde dehydrogenase
   4-Phospho-L-aspartate + Nicotinamide adenine dinucleotide phosphate - reduced + H+ <-> L-Aspartate 4-semialdehyde + Nicotinamide adenine dinucleotide phosphate + Phosphate  (cytosol)

35. 3',5'-bisphosphate nucleotidase
   H2O + Adenosine 3',5'-bisphosphate -> AMP + Phosphate  (cytosol)

36. Homocitrate synthase
   Acetyl-CoA + 2-Oxoglutarate + H2O + 2 H+ -> Coenzyme A + 2 Hydroxybutane 1 2 4 tricarboxylate C7H7O7  (cytosol)
   Genes: MBNKMGEK_04877

37. Histidinol-phosphatase
   H2O + L-Histidinol phosphate -> L-Histidinol + Phosphate  (cytosol)
   Genes: MBNKMGEK_04024

38. 3-isopropylmalate dehydrogenase
   3-Carboxy-2-hydroxy-4-methylpentanoate + Nicotinamide adenine dinucleotide -> (2S)-2-isopropyl-3-oxosuccinate + H+ + Nicotinamide adenine dinucleotide - reduced  (cytosol)
   Genes: MBNKMGEK_05677

39. (2S)-2-isopropyl-3-oxosuccinate decarboxylation (spontaneous)
   (2S)-2-isopropyl-3-oxosuccinate + H+ -> 4-Methyl-2-oxopentanoate + CO2  (cytosol)

40. Phosphoribosyl-ATP pyrophosphatase
   H2O + 1-(5-Phosphoribosyl)-ATP -> Diphosphate + 1-(5-Phosphoribosyl)-AMP + H+  (cytosol)
   Genes: MBNKMGEK_05687

41. 3-phosphoshikimate 1-carboxyvinyltransferase
   Phosphoenolpyruvate + Shikimate 5-phosphate <-> 5-O-(1-Carboxyvinyl)-3-phosphoshikimate + Phosphate  (cytosol)

42. Threonine synthase
   H2O + O-Phospho-L-homoserine -> Phosphate + L-Threonine  (cytosol)
   Genes: MBNKMGEK_00923